Lysine metabolism in Homo sapiens
Subsystem of blankName (saracardoso/Metabolic_Models), a genome-scale metabolic model of Homo sapiens. It holds 37 reactions and 46 genes.

1. MAR04239, EC 1.2.4.2
   2-oxoadipate + CoA + NAD+ => CO2 + glutaryl-CoA + NADH  (mitochondria)
   Genes: DLD and OGDH and DLST
   Evidence: PMID 10676873
   Rhea 30796, 30795; KEGG R01933; MetaNetX MNXR94818

2. Acyl Coenzyme A Dehydrogenase for Glutaryl Coenzyme A, Forming Trans-Delta-2-Glutaryl Coenzyme A
   FAD + glutaryl-CoA => FADH2 + Trans-Delta-2-Glutaryl Coenzyme A  (mitochondria)
   Evidence: PMID 16573641, 18348873, 16111821

3. Acyl Coenzyme A Dehydrogenase for Glutaryl Coenzyme A, Forming 3-Hydroxy-Glutaryl Coenzyme A
   H2O + Trans-Delta-2-Glutaryl Coenzyme A => 3-Hydroxy-Glutaryl Coenzyme A  (mitochondria)
   Evidence: PMID 16573641, 18348873, 16111821

4. Formation of 3-Hydroxy-Glutarate
   H2O + 3-Hydroxy-Glutaryl Coenzyme A => CoA + H+ + 3-Hydroxy-Glutarate  (mitochondria)
   Evidence: PMID 16573641, 18348873, 16111821

5. Formation of Glutaconyl Coenzyme A
   FAD + glutaryl-CoA => FADH2 + Glutaconyl Coenzyme A  (mitochondria)
   Evidence: PMID 16573641, 18348873, 16111821, 15922108 Closed in the default model.

6. Formation of Glutaconic Acid
   H2O + Glutaconyl Coenzyme A => CoA + H+ + Glutaconate  (mitochondria)
   Evidence: PMID 16573641, 18348873, 16111821, 15922108 Closed in the default model.

7. MAR04596, EC 2.6.1.39
   2-oxoadipate + glutamate => AKG + L-2-aminoadipate  (cytosol)
   Genes: AADAT
   Evidence: PMID 8087205
   KEGG R01939; MetaNetX MNXR95160 Closed in the default model.

8. MAR06979, EC 1.14.11.8
   AKG + N6,N6,N6-trimethyl-L-lysine + O2 => 3-hydroxy-N6,N6,N6-trimethyl-L-lysine + CO2 + succinate  (cytosol)
   Genes: TMLHE
   KEGG R03451; MetaNetX MNXR108181

9. MAR06980, EC 2.1.2.1
   3-hydroxy-N6,N6,N6-trimethyl-L-lysine + H+ => 4-trimethylammoniobutanal + glycine  (cytosol)
   Genes: SHMT2
   MetaNetX MNXR100143

10. MAR06981, EC 1.2.1.47
   4-trimethylammoniobutanal + H2O + NAD+ => gamma-butyrobetaine + 2 H+ + NADH  (cytosol)
   Genes: ALDH9A1
   KEGG R03283; MetaNetX MNXR108074

11. MAR06982, EC 1.4.11.1
   AKG + gamma-butyrobetaine + O2 => CO2 + L-carnitine + succinate  (cytosol)
   Genes: BBOX1
   KEGG R02397; MetaNetX MNXR96215 Closed in the default model.

12. MAR04599, EC 1.2.4.2
   2-oxoadipate + H+ + lipoamide => CO2 + S-glutaryldihydrolipoamide  (mitochondria)
   Genes: OGDH or DHTKD1 or OGDHL
   Evidence: PMID 10676873
   KEGG R01940; MetaNetX MNXR102246, MNXR107241

13. MAR06415, EC 2.3.1.61
   CoA + S-glutaryldihydrolipoamide => dihydrolipoamide + glutaryl-CoA  (mitochondria)
   Genes: DLST
   Evidence: PMID 9620315
   KEGG R02571; MetaNetX MNXR100213, MNXR107586

14. MAR04740, EC 1.14.17.1
   1-piperideine-6-carboxylate + H+ + H2O <=> 2-aminoadipate 6-semialdehyde  (cytosol)
   Evidence: PMID 3443096, 3443096, 7759508, 7759508, 9763470, 3443096, 7759508, 3443096, 9763470, 7759508, 3443096, 9763470, 7759508, 9763470, 3443096, 9763470, 7759508, 3443096, 3443096, 9763470, 7759508, 9763470, 7759508, 3443096, 9763470, 7759508, 3443096, 9763470, 7759508, 9763470
   KEGG R02317; MetaNetX MNXR95152

15. MAR04737, EC 1.2.1.31
   2-aminoadipate 6-semialdehyde + H2O + NAD+ => 2 H+ + L-2-aminoadipate + NADH  (cytosol)
   Genes: ALDH7A1
   Evidence: PMID 2160277
   KEGG R03102; MetaNetX MNXR95158

16. MAR08017
   H2O + lysine + O2 => 6-amino-2-oxohexanoate + H+ + H2O2 + NH3  (peroxisome)
   KEGG R00447; MetaNetX MNXR101262 Closed in the default model.

17. MAR08018
   6-amino-2-oxohexanoate => delta1-piperideine-2-carboxylate + H2O  (peroxisome)
   KEGG R04175; MetaNetX MNXR95853 Closed in the default model.

18. MAR08019
   delta1-piperideine-2-carboxylate + H+ + NADH => L-pipecolate + NAD+  (peroxisome)
   KEGG R02201; MetaNetX MNXR94712 Closed in the default model.

19. MAR08021, EC 1.5.3.1, 1.5.3.7
   L-pipecolate + O2 => 1-piperideine-6-carboxylate + H+ + H2O2  (peroxisome)
   Genes: PIPOX
   KEGG R02204; MetaNetX MNXR101132

20. MAR08025, EC 2.1.1.43
   [protein]-L-lysine + SAM => H+ + histone-N6-methyl-L-lysine + SAH  (nucleus)
   Genes: (KMT2C and KMT2B) or (KMT2C and KMT2D) or KMT2E or SETD1A or SUV39H1 or DOT1L or EZH2 or EZH1 or NSD2 or KMT5B or ASH1L or KMT2A or KMT5C or SETDB2 or SETD1B or SETDB1 or SETD7 or NSD3 or SUV39H2 or NSD1 or SETMAR or EHMT1 or SETD2 or KMT5A or EHMT2
   MetaNetX MNXR101259

21. MAR08026, EC 2.1.1.43
   histone-N6-methyl-L-lysine + SAM => [protein]-N6,N6-dimethyl-L-lysine + H+ + SAH  (nucleus)
   Genes: (KMT2C and KMT2B) or (KMT2C and KMT2D) or KMT2E or SETD1A or SUV39H1 or DOT1L or EZH2 or EZH1 or NSD2 or KMT5B or ASH1L or KMT2A or KMT5C or SETDB2 or SETD1B or SETDB1 or SETD7 or NSD3 or SUV39H2 or NSD1 or SETMAR or EHMT1 or SETD2 or KMT5A or EHMT2
   MetaNetX MNXR101260

22. MAR08027, EC 2.1.1.43
   [protein]-N6,N6-dimethyl-L-lysine + SAM => [protein]-N6,N6,N6-trimethyl-L-lysine + H+ + SAH  (nucleus)
   Genes: (KMT2C and KMT2B) or (KMT2C and KMT2D) or KMT2E or SETD1A or SUV39H1 or DOT1L or EZH2 or EZH1 or NSD2 or KMT5B or ASH1L or KMT2A or KMT5C or SETDB2 or SETD1B or SETDB1 or SETD7 or NSD3 or SUV39H2 or NSD1 or SETMAR or EHMT1 or SETD2 or KMT5A or EHMT2
   KEGG R04867; MetaNetX MNXR101261

23. MAR08029, EC 3.4.21.89, 3.4.-.-
   [protein]-N6,N6,N6-trimethyl-L-lysine + H2O => H+ + N6,N6,N6-trimethyl-L-lysine + [protein]  (endoplasmic reticulum)
   Genes: SPCS1 and SPCS2 and SPCS3 and SEC11A and SEC11C
   MetaNetX MNXR103039

24. Hydroxylation of 2-Oxoadipate, EC 1.1.1.172
   2-oxoadipate + H+ + NADH => NAD+ + 2-Hydroxyadipic Acid  (cytosol)
   Evidence: PMID 21962087 Closed in the default model.

25. Hydrolysis of Acetyl-Lysine, EC 3.5.1.17
   H2O + Acetyl-L-Lysine => acetate + lysine  (cytosol)
   Evidence: PMID 21962087 Closed in the default model.

26. MAR06974
   [protein] + lysine => [protein]-L-lysine + H2O  (cytosol)

27. MAR06975, EC 2.1.1.43
   [protein]-L-lysine + SAM => [protein]-N6-methyl-L-lysine + H+ + SAH  (cytosol)
   Genes: (KMT2C and KMT2B) or (KMT2C and KMT2D) or KMT2E or SETD1A or SUV39H1 or DOT1L or NSD2 or KMT5B or ASH1L or KMT2A or KMT5C or SETDB2 or SETD1B or SETDB1 or SETD7 or NSD3 or SUV39H2 or NSD1 or SETMAR or EHMT1 or SETD2 or KMT5A or SMYD3 or EHMT2
   KEGG R03875; MetaNetX MNXR108494

28. MAR06976, EC 2.1.1.43
   [protein]-N6-methyl-L-lysine + SAM => [protein]-N6,N6-dimethyl-L-lysine + H+ + SAH  (cytosol)
   Genes: (KMT2C and KMT2B) or (KMT2C and KMT2D) or KMT2E or SETD1A or SUV39H1 or DOT1L or NSD2 or KMT5B or ASH1L or KMT2A or KMT5C or SETDB2 or SETD1B or SETDB1 or SETD7 or NSD3 or SUV39H2 or NSD1 or SETMAR or EHMT1 or SETD2 or KMT5A or SMYD3 or EHMT2
   KEGG R04866; MetaNetX MNXR109175

29. MAR06977, EC 2.1.1.43
   [protein]-N6,N6-dimethyl-L-lysine + SAM => [protein]-N6,N6,N6-trimethyl-L-lysine + H+ + SAH  (cytosol)
   Genes: (KMT2C and KMT2B) or (KMT2C and KMT2D) or KMT2E or SETD1A or SUV39H1 or DOT1L or NSD2 or KMT5B or ASH1L or KMT2A or KMT5C or SETDB2 or SETD1B or SETDB1 or SETD7 or NSD3 or SUV39H2 or NSD1 or SETMAR or EHMT1 or SETD2 or KMT5A or SMYD3 or EHMT2
   KEGG R04867; MetaNetX MNXR109176

30. MAR06978, EC 3.4.21.89, 3.4.-.-
   [protein]-N6,N6,N6-trimethyl-L-lysine + H2O => [protein] + H+ + N6,N6,N6-trimethyl-L-lysine  (cytosol)
   Genes: SPCS1 and SPCS2 and SPCS3 and SEC11A and SEC11C
   KEGG R04313; MetaNetX MNXR108803

31. Formation of Homocitrulline, EC 2.1.3.8
   carbamoyl-phosphate + lysine <=> H+ + Pi + Homocitrulline  (cytosol)
   Evidence: PMID 21962087

32. Acetylation of Lysine
   acetyl-CoA + lysine => CoA + H+ + Acetyl-L-Lysine  (mitochondria)
   Evidence: PMID 21962087 Closed in the default model.

33. MAR04288, EC 1.5.1.8
   AKG + H+ + lysine + NADPH => H2O + NADP+ + saccharopine  (mitochondria)
   Genes: AASS
   KEGG R00716; MetaNetX MNXR104238 Closed in the default model.

34. MAR04667, EC 1.5.1.9
   H2O + NAD+ + saccharopine => 2-aminoadipate 6-semialdehyde + glutamate + H+ + NADH  (mitochondria)
   Genes: AASS or SCCPDH
   Evidence: PMID 235294, 4774398
   KEGG R02313; MetaNetX MNXR105347 Closed in the default model.

35. MAR04739, EC 1.2.1.31
   2-aminoadipate 6-semialdehyde + H2O + NAD+ => 2 H+ + L-2-aminoadipate + NADH  (mitochondria)
   Genes: ALDH7A1
   KEGG R03102; MetaNetX MNXR95158 Closed in the default model.

36. MAR04597, EC 2.6.1.39
   2-oxoadipate + glutamate <=> AKG + L-2-aminoadipate  (mitochondria)
   Genes: AADAT
   Evidence: PMID 8087205
   KEGG R01939; MetaNetX MNXR95160

37. MAR04668, EC 1.5.1.10
   H2O + NADP+ + saccharopine => 2-aminoadipate 6-semialdehyde + glutamate + H+ + NADPH  (mitochondria)
   Genes: AASS
   Evidence: PMID 2117549
   KEGG R02315; MetaNetX MNXR104236 Closed in the default model.